Zeatin biosynthesis in Helicobacter pylori Rif2
Subsystem of Path2Models BMID000000142817, a genome-scale metabolic model of Helicobacter pylori Rif2. It holds 1 reaction and 1 gene.
The model assigns no subsystems; reactions are grouped by the KEGG pathway of their KEGG reaction, so a group may be only a fragment of its pathway. Arrows are two-way because the pipeline did not curate directions.

1. delta2-isopentenyl-diphosphate:tRNA isopentenyltransferase (MNXR59223_i), EC 2.5.1.75, 2.5.1.8
   Dimethylallyl diphosphate + polynucleotide <-> diphosphate(3-) + tRNA containing 6-isopentenyladenosine  (intracellular)
   Genes: C730_07325